blankName (QuantitativeBiology/ai-hackathon-humangem): Ubiquinone synthesis
Organism: Homo sapiens
10 reactions and 3 genes.

1. 3- (4-Hydroxyphenyl-)Lactate Formation (MAR00040)
   4-hydroxyphenylpyruvate + H+ + NADH -> NAD+ + 4-hydroxyphenyllactate  (mitochondria)
   Evidence: PMID 11583838, 12232327

2. 4-Hydroxycinnamate Formation (MAR01724)
   4-hydroxyphenyllactate -> H2O + 4-coumarate  (mitochondria)
   Evidence: PMID 11583838, 12232327

3. P-Coumaroyl Coenzyme A Formation (MAR00135), EC 6.2.1.12
   ATP + CoA + 4-coumarate -> AMP + PPi + 4-coumaroyl-CoA  (mitochondria)
   Evidence: PMID 11583838, 12232327

4. 4-Hydroxybenzoyl Coenzyme A Formation (MAR00047)
   CoA + H2O + NAD+ + 4-coumaroyl-CoA -> acetyl-CoA + H+ + NADH + 4-hydroxybenzoyl-CoA  (mitochondria)
   Evidence: PMID 11583838, 12232327

5. 4-Hydroxybenzoate Formation (MAR00048)
   H2O + 4-hydroxybenzoyl-CoA -> 4-hydroxybenzoate + CoA + H+  (mitochondria)
   Evidence: PMID 11583838, 12232327

6. Hydroxylation of 3-Decaprenyl-4-Hydroxybenzoate (NADH) (MAR00041)
   3-decaprenyl-4-hydroxybenzoate + H+ + NADH + O2 -> 3,4-dihydroxy-5-all-trans-decaprenylbenzoate + H2O + NAD+  (mitochondria)
   Evidence: PMID 11051212

7. Ubiquinone Biosynthesis Monooxgenase Coq6 (MAR00133)
   2-methoxy-6-(all-trans-decaprenyl)phenol + O2 -> H2O + 2-Decaprenyl-6-Methoxy-1,4-Benzoquinone  (mitochondria)
   Genes: COQ6
   Evidence: PMID 11051212, 1965190, 7380842

8. Ubiquinone Biosynthesis Methyltransferase Coq5 (MAR00132)
   SAM + 2-Decaprenyl-6-Methoxy-1,4-Benzoquinone -> H+ + SAH + 2-Decaprenyl-6-Methoxy-3-Methyl-1,4-Benzoquinone  (mitochondria)
   Evidence: PMID 10777520, 1965190, 7380842

9. Ubiquinone Biosynthesis Coq7 (MAR00134), EC 3.1.1.1
   H+ + NADPH + O2 + 2-Decaprenyl-6-Methoxy-3-Methyl-1,4-Benzoquinone -> H2O + NADP+ + 2-Decaprenyl-5-Hydroxy-6-Methoxy-3-Methyl-1,4-Benzoquinone  (mitochondria)
   Genes: COQ7
   Evidence: PMID 11051212, 1965190, 7380842

10. Methyltransferase Coq3 (MAR00131)
   SAM + 2-Decaprenyl-5-Hydroxy-6-Methoxy-3-Methyl-1,4-Benzoquinone -> H+ + SAH + ubiquinone  (mitochondria)
   Genes: COQ3
   Evidence: PMID 10777520, 11051212, 1965190, 7380842